Cardiolipin Biosynthesis CL(22:6(4Z,7Z,10Z,13Z,16Z,19Z)/18:2(9Z,12Z)/22:5(4Z,7Z,10Z,13Z,16Z)/22:6(4Z,7Z,10Z,13Z,16Z,19Z)) (SMP0706160)

Organism: Rattus norvegicus
Category: Metabolite Pathway / Metabolic

Summary:
Cardiolipin (CL) is an important component of the inner mitochondrial membrane where it constitutes about 20% of the total lipid composition. It is essential for the optimal function of numerous enzymes that are involved in mitochondrial energy metabolism (Wikipedia). Cardiolipin biosynthesis occurs mainly in the mitochondria, but there also exists an alternative synthesis route for CDP-diacylglycerol that takes place in the endoplasmic reticulum. This second route may supplement this pathway. All membrane-localized enzymes are coloured dark green in the image. First, dihydroxyacetone phosphate (or glycerone phosphate) from glycolysis is used by the cytosolic enzyme glycerol-3-phosphate dehydrogenase [NAD(+)] to synthesize sn-glycerol 3-phosphate. Second, the mitochondrial outer membrane enzyme glycerol-3-phosphate acyltransferase esterifies an acyl-group to the sn-1 position of sn-glycerol 3-phosphate to form 1-acyl-sn-glycerol 3-phosphate (lysophosphatidic acid or LPA). Third, the enzyme 1-acyl-sn-glycerol-3-phosphate acyltransferase converts LPA into phosphatidic acid (PA or 1,2-diacyl-sn-glycerol 3-phosphate) by esterifying an acyl-group to the sn-2 position of the glycerol backbone. PA is then transferred to the inner mitochondrial membrane to continue cardiolipin synthesis. Fourth, magnesium-dependent phosphatidate cytidylyltransferase catalyzes the conversion of PA into CDP-diacylglycerol. Fifth, CDP-diacylglycerol--glycerol-3-phosphate 3-phosphatidyltransferase synthesizes phosphatidylglycerophosphate (PGP). Sixth, phosphatidylglycerophosphatase and protein-tyrosine phosphatase dephosphorylates PGP to form phosphatidylglycerol (PG). Last, cardiolipin synthase catalyzes the synthesis of cardiolipin by transferring a phosphatidyl group from a second CDP-diacylglycerol to PG. It requires a divalent metal cation cofactor.

References:
PMID 15057822, PMID 22673903, PMID 15489334, PMID 15632090